One subsystem of Gut microbiome atlas model msp_0247, a genome-scale metabolic model of [Clostridium] sp. 44 14 & CAG:277 (metagenomic species pangenome msp_0247): 4 reactions.
The model file names no subsystems; reactions are grouped by the subsystem or pathway that their identifiers have in BiGG, VMH, KEGG or MetaCyc, so a group may be only a fragment of its pathway.

1. dTDP-4-amino-4,6-dideoxy-D-glucose:2-oxoglutarate aminotransferase, EC 2.6.1.33
   2-Oxoglutarate + dTDP-4-amino-4,6-dideoxy-D-glucose → L-Glutamate + dTDP-4-oxo-6-deoxy-D-glucose  (cytosol)

2. rxn04285, EC 2.6.1.89
   2-Oxoglutarate + dTDP-3-amino-3,6-dideoxy-D-glucose → L-Glutamate + dTDP-3-oxo-6-deoxy-D-glucose  (cytosol)

3. rxn04288, EC 2.6.1.-
   2-Oxoglutarate + dTDP-3-amino-3,4,6-trideoxy-D-glucose → L-Glutamate + dTDP-3-oxo-4,6-dideoxy-D-glucose  (cytosol)

4. rxn04301, EC 2.1.1.235
   2 S-Adenosyl-L-methionine + dTDP-3-amino-3,6-dideoxy-D-glucose → 2 S-Adenosyl-homocysteine + 2 H+ + dTDP-D-mycaminose  (cytosol)

Subsystem: Polyketide sugar unit biosynthesis